Biosynthesis of ansamycins in Tetrapisispora phaffii (strain ATCC 24235 / CBS 4417 / NBRC 1672 / NRRL Y-8282 / UCD 70-5)
Subsystem of Path2Models BMID000000142237, a genome-scale metabolic model of Tetrapisispora phaffii (strain ATCC 24235 / CBS 4417 / NBRC 1672 / NRRL Y-8282 / UCD 70-5). It holds 1 reaction and 1 gene.
The model assigns no subsystems; reactions are grouped by the KEGG pathway of their KEGG reaction, so a group may be only a fragment of its pathway. Arrows are two-way because the pipeline did not curate directions.

- sedoheptulose 7-phosphate(2-) + 1-deoxy-1-imino-D-erythrose 4-phosphate <=> 3-amino-3-deoxy-D-fructose 6-phosphate + D-ribose 5-phosphate in the intracellular. sedoheptulose-7-phosphate:D-glyceraldehyde-3-phosphate glycolaldehydetransferase (EC 2.2.1.-, 2.2.1.1), encoded by TPHA0A03490 [TPHA_0A03490].